Pathway: Porphyrin metabolism - Pseudomonas solani PSBB082
KEGG pathway psob00860
Organism: Pseudomonas solani PSBB082 (Prokaryotes > Bacteria > other Gammaproteobacteria > Pseudomonas)
The steps and any description are KEGG's general ones. This genome's genes are matched to them by orthology.
Only part of this genome's gene assignments is listed here.
Class: Metabolism > Metabolism of cofactors and vitamins

[Siroheme biosynthesis, glutamyl-tRNA => siroheme (module M00846, partly present)]
Step 1: L-Glutamyl-tRNA(Glu) => (S)-4-Amino-5-oxopentanoate. L-Glutamyl-tRNA(Glu) + NADPH + H+ <=> (S)-4-Amino-5-oxopentanoate + tRNA(Glu) + NADP+ (R04109, EC 1.2.1.70). Catalysed by glutamyl-tRNA reductase: hemA (ACSC9U_00270).
Step 2: (S)-4-Amino-5-oxopentanoate => 5-Aminolevulinate. Reaction R02272.
Step 3: 5-Aminolevulinate => Porphobilinogen. 2 5-Aminolevulinate <=> Porphobilinogen + 2 H2O (R00036, EC 4.2.1.24). Catalysed by porphobilinogen synthase: hemB (ACSC9U_26840).
Step 4: Porphobilinogen => Hydroxymethylbilane. 4 Porphobilinogen + H2O <=> Hydroxymethylbilane + 4 Ammonia (R00084, EC 2.5.1.61). Catalysed by hydroxymethylbilane synthase: hemC (ACSC9U_26720).
Step 5: Hydroxymethylbilane => Uroporphyrinogen III. Reaction R03165.
Step 6: Uroporphyrinogen III => Precorrin 2. 2 S-Adenosyl-L-methionine + Uroporphyrinogen III <=> 2 S-Adenosyl-L-homocysteine + Precorrin 2 (R03194, EC 2.1.1.107). Catalysed by uroporphyrin-III C-methyltransferase / precorrin-2 dehydrogenase / sirohydrochlorin ferrochelatase: cysG (ACSC9U_08775); uroporphyrin-III C-methyltransferase: cobA (ACSC9U_15525).
Step 7: Precorrin 2 => Sirohydrochlorin. Precorrin 2 + NAD+ <=> Sirohydrochlorin + NADH + H+ (R03947, EC 1.3.1.76). Catalysed by uroporphyrin-III C-methyltransferase / precorrin-2 dehydrogenase / sirohydrochlorin ferrochelatase: cysG.
Step 8: Sirohydrochlorin => Siroheme. Siroheme + 2 H+ <=> Fe2+ + Sirohydrochlorin (R02864, EC 4.99.1.4). Catalysed by uroporphyrin-III C-methyltransferase / precorrin-2 dehydrogenase / sirohydrochlorin ferrochelatase: cysG.

[Heme biosynthesis, plants and bacteria, glutamate => heme (module M00121, partly present)]
Step 1: L-Glutamate => L-Glutamyl-tRNA(Glu). Reaction R05578.
Step 2: L-Glutamyl-tRNA(Glu) => (S)-4-Amino-5-oxopentanoate. Reaction R04109 (hemA), as in step 1 of module M00846.
Step 3: (S)-4-Amino-5-oxopentanoate => 5-Aminolevulinate. Reaction R02272.
Step 4: 5-Aminolevulinate => Porphobilinogen. Reaction R00036 (hemB), as in step 3 of module M00846.
Step 5: Porphobilinogen => Hydroxymethylbilane. Reaction R00084 (hemC), as in step 4 of module M00846.
Step 6: Hydroxymethylbilane => Uroporphyrinogen III. Reaction R03165.
Step 7: Uroporphyrinogen III => Coproporphyrinogen III. Uroporphyrinogen III <=> Coproporphyrinogen III + 4 CO2 (R03197, EC 4.1.1.37). Catalysed by uroporphyrinogen decarboxylase: hemE (ACSC9U_23015).
Step 8: Coproporphyrinogen III => Protoporphyrinogen IX. Coproporphyrinogen III + Oxygen <=> Protoporphyrinogen IX + 2 CO2 + 2 H2O (R03220, EC 1.3.3.3). Catalysed by coproporphyrinogen III oxidase: hemF (ACSC9U_25585).
Step 9: Protoporphyrinogen IX => Protoporphyrin. Reaction R03222 or R09489 or R12605.
Step 10: Protoporphyrin => Heme. Reaction R00310.

[Further reactions]
- Cobalt-factor III => Cobalt-precorrin 4. S-Adenosyl-L-methionine + Cobalt-factor III + Reduced acceptor <=> S-Adenosyl-L-homocysteine + Cobalt-precorrin 4 + Acceptor (R11580, EC 2.1.1.272). Catalysed by cobalt-precorrin 5A hydrolase / cobalt-factor III methyltransferase / precorrin-3B C17-methyltransferase: cobJ (ACSC9U_29250).
- Cobalt-precorrin 4 => Cobalt-precorrin 5A. Cobalt-precorrin 4 + S-Adenosyl-L-methionine <=> Cobalt-precorrin 5A + S-Adenosyl-L-homocysteine (R05810, EC 2.1.1.271). Catalysed by precorrin-4/cobalt-precorrin-4 C11-methyltransferase: cobM (ACSC9U_29345).
- Cobalt-precorrin 5A => Cobalt-precorrin 5B. Cobalt-precorrin 5A + H2O <=> Cobalt-precorrin 5B + Acetaldehyde (R07772, EC 3.7.1.12). Catalysed by cobalt-precorrin 5A hydrolase / cobalt-factor III methyltransferase / precorrin-3B C17-methyltransferase: cobJ.
- Precorrin 3B => Precorrin 4. S-Adenosyl-L-methionine + Precorrin 3B <=> S-Adenosyl-L-homocysteine + Precorrin 4 (R05180, EC 2.1.1.131). Catalysed by cobalt-precorrin 5A hydrolase / cobalt-factor III methyltransferase / precorrin-3B C17-methyltransferase: cobJ.
- Precorrin 4 => Precorrin 5. S-Adenosyl-L-methionine + Precorrin 4 <=> S-Adenosyl-L-homocysteine + Precorrin 5 (R05181, EC 2.1.1.133). Catalysed by precorrin-4/cobalt-precorrin-4 C11-methyltransferase: cobM.
- Adenosyl cobinamide => Adenosyl cobinamide phosphate. Adenosyl cobinamide + ATP <=> Adenosyl cobinamide phosphate + ADP (R05221, EC 2.7.1.156). Catalysed by adenosylcobinamide kinase / adenosylcobinamide-phosphate guanylyltransferase: cobU (ACSC9U_04695).
- Adenosyl cobinamide => Adenosyl cobinamide phosphate. Adenosyl cobinamide + GTP <=> Adenosyl cobinamide phosphate + GDP (R06558, EC 2.7.1.156). Catalysed by adenosylcobinamide kinase / adenosylcobinamide-phosphate guanylyltransferase: cobU.
- Adenosyl cobinamide phosphate => Adenosine-GDP-cobinamide. Adenosyl cobinamide phosphate + GTP <=> Adenosine-GDP-cobinamide + Diphosphate (R05222, EC 2.7.7.62). Catalysed by adenosylcobinamide kinase / adenosylcobinamide-phosphate guanylyltransferase: cobU.
- Uroporphyrinogen I => Coproporphyrinogen I. Uroporphyrinogen I <=> Coproporphyrinogen I + 4 CO2 (R04972, EC 4.1.1.37). Catalysed by uroporphyrinogen decarboxylase: hemE.
- Heme => Heme O. Heme + H2O + trans,trans-Farnesyl diphosphate <=> Heme O + Diphosphate (R07411, EC 2.5.1.141). Catalysed by heme o synthase: cyoE (ACSC9U_25875).
